One subsystem of 2702.526 (emmamglass/bacterialvaginosis_interactions), a genome-scale metabolic model of Gardnerella vaginalis: 6 reactions and 11 genes.
The model file names no subsystems; reactions are grouped by the subsystem or pathway that their identifiers have in BiGG, VMH, KEGG or MetaCyc, so a group may be only a fragment of its pathway.
Identifiers like lagg:B0E33_10030 are KEGG genes, often of other species, which seem to stand in for this genome's matching genes.

reaction | equation | compartment | EC | gene rule | PMID
2-phenylacetamide amidohydrolase | 2-Phenylacetamide + H2O + H+ <-> PACT + NH3 | cytosol | 3.5.1.4 | lagg:B0E33_10030 or vei:Veis_0353 | -
Phenylacetate-Coa Ligase | ATP + CoA + PACT -> Phenylacetyl-CoA + PPi + AMP + 2 H+ | cytosol | 6.2.1.30 | dalk:DSCA_28400 or dba:Dbac_1405 or dov:DSCO28_35770 or dwd:DSCW_47150 | -
Phenylalanine Transaminase | L-Glutamate + Phenylpyruvate <-> 2-Oxoglutarate + L-Phenylalanine | cytosol | 2.6.1.1, 2.6.1.5, 2.6.1.57 | gva:HMPREF0424_0235 or gva:HMPREF0424_1220 | -
Phenylpyruvate keto-enol-isomerase | Phenylpyruvate <-> enol-Phenylpyruvate | cytosol | 5.3.2.1 | tee:Tel_09965 | -
N-Benzoylglycine amidohydrolase | Hippurate + H2O <-> Glycine + Benzoate | cytosol | 3.5.1.32 | bstg:WT74_21855 | -
Acetaldehyde Dehydrogenase (Acetylating) | Acetaldehyde + NAD + CoA <-> NADH + Acetyl-CoA + H+ | cytosol | 1.2.1.10 | gva:HMPREF0424_0254 | -

Genes: lagg:B0E33_10030, vei:Veis_0353, dalk:DSCA_28400, dba:Dbac_1405, dov:DSCO28_35770, dwd:DSCW_47150, gva:HMPREF0424_0235, gva:HMPREF0424_1220, tee:Tel_09965, bstg:WT74_21855, gva:HMPREF0424_0254

Subsystem: Phenylalanine metabolism